Amino Acid Metabolism in an organism or community that the file does not name
Subsystem of gapfilled (petemeng/metagenomics-best-practices), a genome-scale metabolic model of an organism or community that the file does not name. It holds 17 reactions and 4 genes.
The model file names no subsystems; reactions are grouped by the subsystem or pathway that their identifiers have in BiGG, VMH, KEGG or MetaCyc, so a group may be only a fragment of its pathway.

1. O3-Acetyl-L-serine acetate-lyase (adding hydrogen sulfide) (ACSERHS)
   O-Acetyl-L-serine + Reduced thioredoxin + Thiosulfate → Acetate + L-Cysteine + Sulfite + Oxidized thioredoxin + H+  (cytosol)

2. Aminopeptidase (AMPEP1)
   Gly asn L + H2O ⇌ L-Asparagine + Glycine  (cytosol)
   Genes: SGB_024__k141_27774_18

3. Aminopeptidase (AMPEP10)
   Gly asp L + H2O ⇌ L-Aspartate + Glycine  (cytosol)
   Genes: SGB_024__k141_27774_18

4. Aminopeptidase (AMPEP13)
   Ala L asp L + H2O ⇌ L-Alanine + L-Aspartate  (cytosol)
   Genes: SGB_024__k141_27774_18

5. Aminopeptidase (AMPEP14)
   H2O + H+ + Met L ala L C8H16N2O3S ⇌ L-Alanine + L-Methionine  (cytosol)
   Genes: SGB_024__k141_27774_18

6. Aminopeptidase (AMPEP5)
   Ala L glu L + H2O ⇌ L-Alanine + L-Glutamate  (cytosol)
   Genes: SGB_024__k141_27774_18

7. Aminopeptidase (AMPEP8)
   Gly glu L + H2O ⇌ L-Glutamate + Glycine  (cytosol)
   Genes: SGB_024__k141_27774_18

8. Ornithine transacetylase (ORNTAC), EC 2.3.1.35
   N2-Acetyl-L-ornithine + L-Glutamate ⇌ N-Acetyl-L-glutamate + Ornithine  (cytosol)
   Genes: SGB_024__k141_33000_10

9. L-Aspartate 2-oxoglutarate aminotransferase (LASP2OA)
   L-Arogenate + Oxaloacetate ⇌ L-Aspartate + Prephenate + H+  (cytosol)

10. Aminopeptidase (AMPEP11)
   Gly pro L C7H12N2O3 + H2O → Glycine + H+ + L-Proline  (cytosol)
   Genes: SGB_024__k141_27774_18

11. Pyridoxal-5-phosphate synthase (PLPS)
   Glyceraldehyde 3-phosphate + L-Glutamine + Alpha-D-Ribose 5-phosphate → L-Glutamate + 3 H2O + H+ + Phosphate + Pyridoxal 5'-phosphate  (cytosol)
   Genes: SGB_024__k141_21196_10 and SGB_024__k141_21196_9

12. 3-phosphoshikimate 1-carboxyvinyltransferase (PSCVT_1)
   Phosphoenolpyruvate + Shikimate 5-phosphate ⇌ 5-O-(1-Carboxyvinyl)-3-phosphoshikimate + Phosphate  (cytosol)

13. Chorismate synthase (CHORS_1)
   5-O-(1-Carboxyvinyl)-3-phosphoshikimate → Chorismate + Phosphate  (cytosol)

14. Isobutyryl phosphotransacetylase (PTAVAL)
   Isobutyryl-CoA + Phosphate → CoA + Isobutyryl phosphate  (cytosol)

15. Isobutyryl p acyl kinase (ACKVAL)
   ADP + Isobutyryl phosphate → 2 methylpropanoic acid + ATP  (cytosol)

16. 2 methylpropanoic acid transport H symport (2MPAt6)
   2 methylpropanoic acid [cytosol] + H+ [cytosol] ⇌ 2 methylpropanoic acid [extracellular space] + H+ [extracellular space]

17. Phenylpyruvate oxidation chemical (PHPYROX)
   O2 + Phenylpyruvate ⇌ Benzaldehyde + H+ + Oxalate  (cytosol)

Genes: SGB_024__k141_27774_18, SGB_024__k141_33000_10, SGB_024__k141_21196_10, SGB_024__k141_21196_9